Inositol phosphate metabolism in Listeria monocytogenes
Subsystem of Listeria_monocytogenes_SLCC_2540 (opencobra/cobratoolbox), a genome-scale metabolic model of Listeria monocytogenes. It holds 9 reactions and 6 genes.

1. Myo-Inositol 1-Phosphatase (MI1PP), EC 3.1.3.25
   H2O + 1D-myo-inositol 1-phosphate(2-) → myo-inositol + phosphate  (cytosol)
   Genes: 879089.6.peg.1065

2. inositol 2 dehydrogenase (INS2D), EC 1.1.1.18
   myo-inositol + NAD+ → 2-Inosose + H+ + NADH  (cytosol)
   Genes: 879089.6.peg.2254

3. 2-Inosose dehydratase (2INSD), EC 4.2.1.44
   2-Inosose → D-2,3-Diketo 4-deoxy-epi-inositol + H2O  (cytosol)
   Genes: 879089.6.peg.2257

4. D-2,3-Diketo 4-deoxy-epi-inositol dehydratase (DKDID), EC 3.7.1
   D-2,3-Diketo 4-deoxy-epi-inositol + H2O → 2-deoxy-5-keto-D-gluconic acid + H+  (cytosol)
   Genes: 879089.6.peg.400

5. 5-deoxy-glucuronate isomerase (EC 5.3.1.-) (5DGCLURI)
   5-Deoxy glucuronic acid ⇌ 2-deoxy-5-keto-D-gluconic acid  (cytosol)
   Genes: 879089.6.peg.398

6. 2-Deoxy-5-Keto-D-gluconate kinase (D5KGK), EC 2.7.1.92
   ATP + 2-deoxy-5-keto-D-gluconic acid → ADP + 6-phosphonato-5-dehydro-2-deoxy-D-gluconate(3-) + H+  (cytosol)
   Genes: 879089.6.peg.398 and 879089.6.peg.399

7. D-2,3-Dikety 4-deoxy-epi-inisitol dehydratase (DKDID2)
   D-2,3-Diketo 4-deoxy-epi-inositol + H2O → 5-Deoxy glucuronic acid + H+  (cytosol)
   Genes: 879089.6.peg.400

8. Myo-Inositol 3-Phosphatase (MI3PP), EC 3.1.3.25
   H2O + 1D-myo-inositol 3-phosphate(2-) → myo-inositol + phosphate  (cytosol)
   Genes: 879089.6.peg.1065

9. Myo-Inositol 4-Phosphatase (MI4PP), EC 3.1.3.25
   H2O + 1D-myo-inositol 4-phosphate(2-) → myo-inositol + phosphate  (cytosol)
   Genes: 879089.6.peg.1065